Path2Models BMID000000141054: Pyrimidine metabolism
Organism: Sulfolobus islandicus (strain M.16.27)
44 reactions and 74 genes.
The model assigns no subsystems; reactions are grouped by the KEGG pathway of their KEGG reaction, so a group may be only a fragment of its pathway. Arrows are two-way because the pipeline did not curate directions.

1. ATP:UMP phosphotransferase, EC 2.7.4.14, 2.7.4.22, 2.7.4.25, 2.7.4.4
   UDP + ADP ⇌ ATP + UMP(2-)  (intracellular)
   Genes: pyrH [M1627_1297] or cmk [M1627_1497] or MetaCyc_GH3D_1340_MONOMER or MetaCyc_GH3D_2225_MONOMER or MetaCyc_GH3D_1552_MONOMER
   KEGG R00158

2. UMP:diphosphate phospho-alpha-D-ribosyltransferase, EC 2.4.2.9
   uracil + 5-phosphoribosyl diphosphate ⇌ diphosphate(3-) + UMP(2-)  (intracellular)
   Genes: upp [M1627_1982] or MetaCyc_GH3D_2059_MONOMER
   KEGG R00966

3. Orotidine-5'-phosphate:diphosphate phospho-alpha-D-ribosyl-transferase, EC 2.4.2.10
   orotate + 5-phosphoribosyl diphosphate ⇌ diphosphate(3-) + orotidine 5'-phosphate(3-)  (intracellular)
   Genes: pyrE [M1627_1632] or MetaCyc_GH3D_1691_MONOMER
   KEGG R01870

4. orotidine-5'-phosphate carboxy-lyase (UMP-forming), EC 4.1.1.23
   H(+) + orotidine 5'-phosphate(3-) ⇌ CO(2) + UMP(2-)  (intracellular)
   Genes: M1627_RS08140 [M1627_1631] or MetaCyc_GH3D_1690_MONOMER or MetaCyc_GH3D_2091_MONOMER
   KEGG R00965

5. Uridine triphosphate pyrophosphohydrolase, EC 3.1.3.31, 3.1.4.1, 3.6.1.19, 3.6.1.23, 3.6.1.8, 3.6.1.9
   H(+) + diphosphate(3-) + UMP(2-) ⇌ UTP (3-) + H2O  (intracellular)
   Genes: M1627_RS08960 [M1627_1791]
   KEGG R00662

6. UTP:RNA uridylyltransferase, EC 2.7.7.48, 2.7.7.52, 2.7.7.6
   diphosphate(3-) + A 3'-phosphopolynucleotide ⇌ UTP (3-) + A 3'-phosphopolynucleotide  (intracellular)
   Genes: M1627_RS06810 [M1627_1364] or M1627_RS07215 [M1627_1441] or M1627_RS08895 [M1627_1776] or spt4 [M1627_1805] or M1627_RS09035 [M1627_1806] or M1627_RS09660 [M1627_1927] or M1627_RS09745 [M1627_1942] or M1627_RS09985 [M1627_1987] or M1627_RS09990 [M1627_1988] or rpoA1 [M1627_1989] or rpoA2 [M1627_1990] or M1627_RS10730 [M1627_2128] or M1627_RS10750 [M1627_2132] or M1627_RS08195 [M1627_1642] or M1627_RS09665 [M1627_1928] or M1627_RS09670 [M1627_1929]
   KEGG R00443

7. CTP:RNA cytidylyltransferase (DNA-directed), EC 2.7.7.48, 2.7.7.6
   A 3'-phosphopolynucleotide + CTP(3-) ⇌ diphosphate(3-) + A 3'-phosphopolynucleotide  (intracellular)
   Genes: M1627_RS06810 [M1627_1364] or M1627_RS07215 [M1627_1441] or M1627_RS08895 [M1627_1776] or spt4 [M1627_1805] or M1627_RS09035 [M1627_1806] or M1627_RS09660 [M1627_1927] or M1627_RS09745 [M1627_1942] or M1627_RS09985 [M1627_1987] or M1627_RS09990 [M1627_1988] or rpoA1 [M1627_1989] or rpoA2 [M1627_1990] or M1627_RS10730 [M1627_2128] or M1627_RS10750 [M1627_2132] or M1627_RS08195 [M1627_1642] or M1627_RS09665 [M1627_1928] or M1627_RS09670 [M1627_1929]
   KEGG R00442

8. Deoxycytidine triphosphate:DNA deoxynucleotidyltransferase (DNA-directed), EC 2.7.7.7
   diphosphate(3-) + DNA ⇌ dCTP(3-) + DNA  (intracellular)
   Genes: priL [M1627_1687] or M1627_RS08440 [M1627_1692] or M1627_RS10690 [M1627_2120] or M1627_RS03835 [M1627_2910]
   KEGG R00377

9. ATP:dCDP phosphotransferase, EC 2.7.4.6
   H(+) + ATP + dCDP ⇌ dCTP(3-) + ADP  (intracellular)
   Genes: ndk [M1627_1985] or MetaCyc_GH3D_2062_MONOMER
   KEGG R02326

10. dCTP aminohydrolase, EC 3.5.4.13, 3.5.4.14
   H(+) + H2O + dCTP(3-) ⇌ NH4(+) + dUTP(3-)  (intracellular)
   Genes: dcd [M1627_2022] or M1627_RS12455 [M1627_2475] or MetaCyc_GH3D_2104_MONOMER or MetaCyc_GH3D_2575_MONOMER
   KEGG R02325

11. ATP:dUDP phosphotransferase, EC 2.7.4.6
   H(+) + ATP + dUDP ⇌ dUTP(3-) + ADP  (intracellular)
   Genes: ndk [M1627_1985] or MetaCyc_GH3D_2062_MONOMER
   KEGG R02331

12. dUTP nucleotidohydrolase, EC 3.6.1.19, 3.6.1.23
   H2O + dUTP(3-) ⇌ H(+) + diphosphate(3-) + dUMP  (intracellular)
   Genes: M1627_RS08960 [M1627_1791] or MetaCyc_GH3D_2104_MONOMER
   KEGG R02100

13. 5,10-methylenetetrahydrofolate,NADPH:dUMP C-methyltransferase, EC 2.1.1.148
   H(+) + (6R)-5,10-methylenetetrahydrofolate + dUMP + NADPH ⇌ dTMP + NADP(+) + (6S)-5,6,7,8-tetrahydrofolate  (intracellular)
   Genes: thyX [M1627_1898] or MetaCyc_GH3D_1970_MONOMER
   KEGG R06613

14. ATP:dTMP phosphotransferase, EC 2.7.4.12, 2.7.4.9
   dTDP + ADP ⇌ dTMP + ATP  (intracellular)
   Genes: M1627_RS01885 [M1627_0374] or tmk [M1627_0375] or tmk [M1627_1410] or MetaCyc_GH3D_382_MONOMER or MetaCyc_GH3D_383_MONOMER or MetaCyc_GH3D_1457_MONOMER
   KEGG R02094

15. NADPH:oxidized-thioredoxin oxidoreductase, EC 1.6.4.5, 1.8.1.9
   H(+) + thioredoxin disulfide + NADPH ⇌ thioredoxin + NADP(+)  (intracellular)
   Genes: M1627_RS00185 [M1627_0038] or trxB [M1627_0209] or M1627_RS13125 [M1627_2611] or MetaCyc_GH3D_213_MONOMER
   KEGG R02016

16. 3-hydroxypropionate:NADP+ oxidoreductase, EC 1.1.1.-, 1.1.1.298
   H(+) + 3-oxopropanoate + NADPH ⇌ NADP(+) + 3-hydroxypropanoate  (intracellular)
   Genes: M1627_RS08010 [M1627_1605] or MetaCyc_GH3D_2426_MONOMER
   KEGG R09289

17. 2'-Deoxyuridine 5'-diphosphate:oxidized-thioredoxin 2'-oxidoreductase, EC 1.17.4.1
   thioredoxin + UDP ⇌ thioredoxin disulfide + H2O + dUDP  (intracellular)
   Genes: M1627_RS01430 [M1627_0289] or M1627_RS06700 [M1627_1343]
   KEGG R02018

18. ATP:dUMP phosphotransferase, EC 2.7.4.14, 2.7.4.22, 2.7.4.25, 2.7.4.4, 2.7.4.9, 2.7.4.-
   dUDP + ADP ⇌ dUMP + ATP  (intracellular)
   Genes: M1627_RS01885 [M1627_0374] or tmk [M1627_0375] or tmk [M1627_1410]
   KEGG R02098

19. 2'-Deoxycytidine diphosphate:oxidized-thioredoxin 2'-oxidoreductase, EC 1.17.4.1
   thioredoxin + CDP ⇌ thioredoxin disulfide + H2O + dCDP  (intracellular)
   Genes: M1627_RS01430 [M1627_0289] or M1627_RS06700 [M1627_1343] or MetaCyc_GH3D_293_MONOMER or MetaCyc_GH3D_1386_MONOMER
   KEGG R02024

20. ATP:dCMP phosphotransferase, EC 2.7.4.14, 2.7.4.25, 2.7.4.-
   dCDP + ADP ⇌ dCMP(2-) + ATP  (intracellular)
   Genes: cmk [M1627_1497] or MetaCyc_GH3D_1552_MONOMER
   KEGG R01665

21. dCDP nucleotidohydrolase, EC 3.6.1.12, 3.6.1.15, 3.6.1.19, 3.6.1.6, 3.6.1.9
   H2O + dCDP ⇌ H(+) + dCMP(2-) + phosphate  (intracellular)
   Genes: cmk [M1627_1497]
   KEGG R01667

22. deoxythymidine triphosphate:DNA deoxynucleotidyltransferase (DNA-directed), EC 2.7.7.7
   diphosphate(3-) + DNA ⇌ dTTP(3-) + DNA  (intracellular)
   Genes: priL [M1627_1687] or M1627_RS08440 [M1627_1692] or M1627_RS10690 [M1627_2120] or M1627_RS03835 [M1627_2910]
   KEGG R00378

23. ATP:dTDP phosphotransferase, EC 2.7.4.6
   H(+) + dTDP + ATP ⇌ dTTP(3-) + ADP  (intracellular)
   Genes: ndk [M1627_1985] or MetaCyc_GH3D_2062_MONOMER
   KEGG R02093

24. CTP aminohydrolase, EC 3.5.4.13
   H(+) + H2O + CTP(3-) ⇌ UTP (3-) + NH4(+)  (intracellular)
   Genes: dcd [M1627_2022] or M1627_RS12455 [M1627_2475]
   KEGG R00568

25. UTP:ammonia ligase (ADP-forming), EC 6.3.4.2
   2 H(+) + CTP(3-) + ADP + phosphate ⇌ UTP (3-) + NH4(+) + ATP  (intracellular)
   Genes: M1627_RS10115 [M1627_2010]
   KEGG R00571

26. Cytosine aminohydrolase, EC 3.5.4.1
   H(+) + H2O + cytosine ⇌ NH4(+) + uracil  (intracellular)
   Genes: M1627_RS13105 [M1627_2607]
   KEGG R00974

27. 5-Methylcytosine aminohydrolase, EC 3.5.4.1
   H(+) + H2O + 5-methylcytosine ⇌ NH4(+) + thymine  (intracellular)
   Genes: M1627_RS13105 [M1627_2607]
   KEGG R01411

28. Cytidine aminohydrolase, EC 3.5.4.5
   H(+) + H2O + cytidine ⇌ NH4(+) + uridine  (intracellular)
   KEGG R01878

29. GTP:uridine 5'-phosphotransferase, EC 2.7.1.48
   H(+) + uridine + GTP ⇌ H(+) + GDP(2-) + UMP(2-)  (intracellular)
   KEGG R00968

30. GTP:cytidine 5'-phosphotransferase, EC 2.7.1.-, 2.7.1.48
   H(+) + cytidine + GTP ⇌ H(+) + GDP(2-) + CMP  (intracellular)
   KEGG R00517

31. Uridine:phosphate alpha-D-ribosyltransferase, EC 2.4.2.2, 2.4.2.3
   uridine + phosphate ⇌ uracil + alpha-D-ribose 1-phosphate(2-)  (intracellular)
   KEGG R01876

32. uracil hydro-lyase (adding D-ribose 5-phosphate;pseudouridine-5'-phosphate-forming), EC 3.2.-.-, 4.2.1.70
   H2O + pseudouridine 5'-phosphate(2-) ⇌ uracil + D-ribose 5-phosphate  (intracellular)
   Genes: MetaCyc_GH3D_1344_MONOMER
   KEGG R01055

33. ATP:UDP phosphotransferase, EC 2.7.4.6
   H(+) + UDP + ATP ⇌ UTP (3-) + ADP  (intracellular)
   Genes: ndk [M1627_1985]
   KEGG R00156

34. UTP:L-glutamine amido-ligase (ADP-forming), EC 6.3.4.2
   2 H(+) + CTP(3-) + ADP + L-glutamate + phosphate ⇌ UTP (3-) + H2O + ATP + L-glutamine zwitterion  (intracellular)
   Genes: M1627_RS10115 [M1627_2010] or MetaCyc_GH3D_2092_MONOMER
   KEGG R00573

35. hydrogen-carbonate:L-glutamine amido-ligase (ADP-forming, carbamate-phosphorylating), EC 6.3.5.5
   H2O + 2 ATP + L-glutamine zwitterion + bicarbonate ⇌ 2 H(+) + carbamoyl phosphate(2-) + 2 ADP + L-glutamate + phosphate  (intracellular)
   Genes: carB [M1627_1608] or carA [M1627_1609] or MetaCyc_GH3D_258_MONOMER or MetaCyc_GH3D_1667_MONOMER or MetaCyc_GH3D_1668_MONOMER
   KEGG R00575

36. carbamoyl-phosphate:L-aspartate carbamoyltransferase, EC 2.1.3.2
   H(+) + N-carbamoyl-L-aspartate(2-) + phosphate ⇌ carbamoyl phosphate(2-) + L-aspartate(1-)  (intracellular)
   Genes: pyrB [M1627_1633] or pyrI [M1627_1634] or MetaCyc_GH3D_1693_MONOMER or MetaCyc_GH3D_1692_MONOMER
   KEGG R01397

37. (S)-dihydroorotate:fumarate oxidoreductase, EC 1.3.98.1
   orotate + succinate(2-) ⇌ (S)-dihydroorotate + fumarate(2-)  (intracellular)
   Genes: pyrD [M1627_1637] or MetaCyc_GH3D_1696_MONOMER
   KEGG R01867

38. (S)-dihydroorotate amidohydrolase, EC 3.5.2.3
   H2O + (S)-dihydroorotate ⇌ H(+) + N-carbamoyl-L-aspartate(2-)  (intracellular)
   Genes: pyrC [M1627_1636] or MetaCyc_GH3D_1695_MONOMER
   KEGG R01993

39. (S)-dihydroorotate:quinone oxidoreductase, EC 1.3.5.2
   orotate + a quinol ⇌ a quinone + (S)-dihydroorotate  (intracellular)
   Genes: pyrD [M1627_1637]
   KEGG R01868

40. (S)-dihydroorotate:NAD+ oxidoreductase, EC 1.3.1.14, 1.3.3.2, 1.3.99.11
   H(+) + NADH(2-) + orotate ⇌ (S)-dihydroorotate + NAD(+)  (intracellular)
   Genes: pyrD [M1627_1637] or MetaCyc_GH3D_1696_MONOMER
   KEGG R01869

41. ATP:CDP phosphotransferase, EC 2.7.4.3, 2.7.4.6
   H(+) + CDP + ATP ⇌ CTP(3-) + ADP  (intracellular)
   Genes: ndk [M1627_1985] or MetaCyc_GH3D_2062_MONOMER
   KEGG R00570

42. ATP:CMP phosphotransferase, EC 2.7.4.14, 2.7.4.25, 2.7.4.3
   CDP + ADP ⇌ ATP + CMP  (intracellular)
   Genes: cmk [M1627_1497] or MetaCyc_GH3D_1552_MONOMER
   KEGG R00512

43. 5,6-Dihydrouracil amidohydrolase, EC 3.5.2.2
   H2O + 5,6-dihydrouracil ⇌ H(+) + N-carbamoyl-beta-alaninate  (intracellular)
   Genes: MetaCyc_GH3D_596_MONOMER
   KEGG R02269

44. 5,6-Dihydrothymine amidohydrolase, EC 3.5.2.2
   H2O + 5,6-dihydrothymine ⇌ H(+) + 3-ureido-isobutyrate  (intracellular)
   Genes: MetaCyc_GH3D_596_MONOMER
   KEGG R03055

Genes: M1627_RS01430, M1627_RS06700, pyrH, cmk, MetaCyc_GH3D_1340_MONOMER, MetaCyc_GH3D_2225_MONOMER, MetaCyc_GH3D_1552_MONOMER, thyX, MetaCyc_GH3D_1970_MONOMER, carB, carA, MetaCyc_GH3D_258_MONOMER, MetaCyc_GH3D_1667_MONOMER, MetaCyc_GH3D_1668_MONOMER, pyrB, pyrI, MetaCyc_GH3D_1693_MONOMER, MetaCyc_GH3D_1692_MONOMER, pyrC, MetaCyc_GH3D_1695_MONOMER, pyrD, MetaCyc_GH3D_1696_MONOMER, pyrE, MetaCyc_GH3D_1691_MONOMER, M1627_RS06810, M1627_RS07215, M1627_RS08895, spt4, M1627_RS09035, M1627_RS09660, M1627_RS09745, M1627_RS09985, M1627_RS09990, rpoA1, rpoA2, M1627_RS10730, M1627_RS10750, M1627_RS08195, M1627_RS09665, M1627_RS09670, ndk, dcd, M1627_RS12455, M1627_RS10115, MetaCyc_GH3D_2092_MONOMER, upp, MetaCyc_GH3D_2059_MONOMER, MetaCyc_GH3D_2062_MONOMER, M1627_RS13105, M1627_RS00185, trxB, M1627_RS13125, MetaCyc_GH3D_213_MONOMER, MetaCyc_GH3D_293_MONOMER, MetaCyc_GH3D_1386_MONOMER, MetaCyc_GH3D_2104_MONOMER, MetaCyc_GH3D_2575_MONOMER, priL, M1627_RS08440, M1627_RS10690, M1627_RS03835, M1627_RS01885, tmk, MetaCyc_GH3D_382_MONOMER, MetaCyc_GH3D_383_MONOMER, MetaCyc_GH3D_1457_MONOMER, M1627_RS08140, MetaCyc_GH3D_1690_MONOMER, MetaCyc_GH3D_2091_MONOMER, M1627_RS08960, M1627_RS08010, MetaCyc_GH3D_2426_MONOMER, MetaCyc_GH3D_1344_MONOMER, MetaCyc_GH3D_596_MONOMER